One subsystem of KBase model GCF_000145615.1, a genome-scale metabolic model of Thermoanaerobacterium thermosaccharolyticum DSM 571: 12 reactions and 10 genes.
The model file names no subsystems; reactions are grouped by the subsystem or pathway that their identifiers have in BiGG, VMH, KEGG or MetaCyc, so a group may be only a fragment of its pathway.

reaction | equation | compartment | EC | gene rule | PMID
dimethyallyl diphosphate:NADP+ oxidoreductase | NADPH + H+ + 1-Hydroxy-2-methyl-2-butenyl 4-diphosphate => H2O + NADP + DMAPP | cytosol | 1.17.1.2 | TTHE_RS06760 | -
Dimethylallyl-diphosphate:isopentenyl-diphosphate | Isopentenyldiphosphate + DMAPP => PPi + H+ + Geranyldiphosphate | cytosol | 2.5.1.1 | TTHE_RS06515 | -
Geranyl-diphosphate:isopentenyl-diphosphate geranyltrans-transferase | Isopentenyldiphosphate + Geranyldiphosphate => PPi + H+ + Farnesyldiphosphate | cytosol | 2.5.1.10 | TTHE_RS06515 | -
trans,trans-Farnesyl-diphosphate:isopentenyl-diphosphate farnesyltranstransferase | Isopentenyldiphosphate + Farnesyldiphosphate => PPi + H+ + Geranylgeranyl diphosphate | cytosol | 2.5.1.29 | TTHE_RS05305 or TTHE_RS05300 | -
Undecaprenyl diphosphate synthase | 8 Isopentenyldiphosphate + Farnesyldiphosphate <=> 8 PPi + 8 H+ + Bactoprenyl diphosphate | cytosol | 2.5.1.31 | uppS [TTHE_RS06220] and TTHE_RS07050 | -
1-Deoxy-D-xylulose-5-phosphate isomeroreductase | NADP + 2-C-methyl-D-erythritol4-phosphate <=> NADPH + H+ + 1-deoxy-D-xylulose5-phosphate | cytosol | 1.1.1.267 | dxr [TTHE_RS07040] | -
1-hydroxy-2-methyl-2-(E)-butenyl 4-diphosphate reductase (dmpp) | NADH + H+ + 1-Hydroxy-2-methyl-2-butenyl 4-diphosphate => H2O + NAD + DMAPP | cytosol | 1.17.1.2 | TTHE_RS06760 | -
isopentenyl-diphosphate:NAD+ oxidoreductase | NADH + H+ + 1-Hydroxy-2-methyl-2-butenyl 4-diphosphate => H2O + NAD + Isopentenyldiphosphate | cytosol | 1.17.1.2 | TTHE_RS06760 | -
CTP: 2-C-Methyl-D-erythritol 4-phosphate cytidylyltransferase | CTP + 2-C-methyl-D-erythritol4-phosphate <=> PPi + 4--cytidine5-diphospho-2-C-methyl-D-erythritol | cytosol | 2.7.7.60 | ispD [TTHE_RS02005] | -
ATP:4-(Cytidine 5'-diphospho)-2-C-methyl-D-erythritol 2-phosphotransferase | ATP + 4--cytidine5-diphospho-2-C-methyl-D-erythritol <=> ADP + H+ + 2-phospho-4--cytidine5-diphospho-2-C-methyl-D-erythritol | cytosol | 2.7.1.148 | ispE [TTHE_RS01025] | -
2-Phospho-4-(cytidine 5'-diphospho)-2-C-methyl-D-erythritol CMP-lyase (cyclizing) | 2-phospho-4--cytidine5-diphospho-2-C-methyl-D-erythritol <=> CMP + 2-C-methyl-D-erythritol2-4-cyclodiphosphate | cytosol | 4.6.1.12 | ispF [TTHE_RS02015] | -
isopentenyl-diphosphate:NAD(P)+ oxidoreductase | NADPH + H+ + 1-Hydroxy-2-methyl-2-butenyl 4-diphosphate => H2O + NADP + Isopentenyldiphosphate | cytosol | 1.17.1.2 | TTHE_RS06760 | -

Subsystem: Terpenoid backbone biosynthesis